Generated by homology with MetaCyc database (JunGeng/Microbiota-D3): molybdenum cofactor biosynthesis
Organism: Bilophila wadsworthia ATCC 49260
3 reactions and 4 genes.

- L-cysteine + -Cys- => L-alanine + C15812 in the system. cysteine desulfurase;L-cysteine:[protein cysteine] sulfurtransferase, encoded by WP_029434927.1. Rhea 17458; KEGG R07460.
- molybdate + molybdopterin adenine dinucleotide + H+ => AMP + MoO2-molybdopterin cofactor + H2O in the system. molybdopterin molybdotransferase (EC 2.10.1.1), encoded by WP_029436533.1 or WP_029436974.1. Rhea 35048; KEGG R09735.
- A(H2) + GTP + S-Adenosyl-L-methionine => an oxidized electron carrier + 5'-deoxyadenosine + (8S)-3',8-cyclo-7,8-dihydroguanosine 5'-triphosphate + L-methionine + H+ in the system. GTP 3',8'-cyclase (EC 4.1.99.22), encoded by WP_034507082.1. Rhea 26378; KEGG R09394.